AGORA2 Bacteroides vulgatus mpk: Histidine metabolism
Organism: Bacteroides vulgatus mpk
14 reactions and 13 genes.

- ATP + 5-Phospho-alpha-D-ribose 1-diphosphate -> Diphosphate + 1-(5-Phosphoribosyl)-ATP in the cytosol. ATP phosphoribosyltransferase (EC 2.4.2.17), encoded by Bacteroides_vulgatus_mpk__.RAST.CDS.2392.
- H2O + 1-(5-Phosphoribosyl)-ATP -> H+ + Diphosphate + 1-(5-Phosphoribosyl)-AMP in the cytosol. phosphoribosyl-ATP pyrophosphatase (EC 3.6.1.31), encoded by Bacteroides_vulgatus_mpk__.RAST.CDS.4065 and Bacteroides_vulgatus_mpk__.RAST.CDS.4065.
- H2O + 1-(5-Phosphoribosyl)-AMP -> 1-(5-Phosphoribosyl)-5-[(5-phosphoribosylamino)methylideneamino]imidazole-4-carboxamide in the cytosol. phosphoribosyl-AMP cyclohydrolase (EC 3.5.4.19), encoded by Bacteroides_vulgatus_mpk__.RAST.CDS.4065 and Bacteroides_vulgatus_mpk__.RAST.CDS.4065.
- 1-(5-Phosphoribosyl)-5-[(5-phosphoribosylamino)methylideneamino]imidazole-4-carboxamide <-> 5-[(5-phospho-1-deoxyribulos-1-ylamino)methylideneamino]-1-(5-phosphoribosyl)imidazole-4-carboxamide in the cytosol. 1-(5-phosphoribosyl)-5-[(5-phosphoribosylamino)methylideneamino)imidazole-4-carboxamide isomerase (EC 5.3.1.16), encoded by Bacteroides_vulgatus_mpk__.RAST.CDS.4063.
- L-glutamine + 5-[(5-phospho-1-deoxyribulos-1-ylamino)methylideneamino]-1-(5-phosphoribosyl)imidazole-4-carboxamide -> 5-Amino-1-(5-Phospho-D-ribosyl)imidazole-4-carboxamide + D-erythro-1-(Imidazol-4-yl)glycerol 3-phosphate + L-glutamate + H+ in the cytosol. Imidazole-glycerol-3-phosphate synthase (EC 2.4.2.-), encoded by Bacteroides_vulgatus_mpk__.RAST.CDS.4062 and Bacteroides_vulgatus_mpk__.RAST.CDS.4064.
- D-erythro-1-(Imidazol-4-yl)glycerol 3-phosphate -> H2O + 3-(Imidazol-4-yl)-2-oxopropyl phosphate in the cytosol. imidazoleglycerol-phosphate dehydratase (EC 4.2.1.19), encoded by Bacteroides_vulgatus_mpk__.RAST.CDS.2395.
- 2-Oxoglutarate + L-Histidinol phosphate <-> L-glutamate + 3-(Imidazol-4-yl)-2-oxopropyl phosphate in the cytosol. Histidinol-phosphate aminotransferase (EC 2.6.1.9), encoded by Bacteroides_vulgatus_mpk__.RAST.CDS.2394 and unknown gene.
- H2O + L-Histidinol phosphate -> L-Histidinol + phosphate in the cytosol. histidinol-phosphatase (EC 3.1.3.15), encoded by Bacteroides_vulgatus_mpk__.RAST.CDS.2395.
- L-Histidinol + NAD+ <-> H+ + L-Histidinal + NADH in the cytosol. L-histidinol:NAD+ oxidoreductase, encoded by Bacteroides_vulgatus_mpk__.RAST.CDS.2393.
- H2O + L-Histidinal + NAD+ -> 2 H+ + L-histidine + NADH in the cytosol. L-histidinal:NAD+ oxidoreductase, encoded by Bacteroides_vulgatus_mpk__.RAST.CDS.2393.
- L-histidine -> Ammonium + Urocanate in the cytosol. Histidase (EC 4.3.1.3), encoded by Bacteroides_vulgatus_mpk__.RAST.CDS.4911.
- H2O + Urocanate -> 4-Imidazolone-5-propanoate in the cytosol. Urocanase (EC 4.2.1.49), encoded by Bacteroides_vulgatus_mpk__.RAST.CDS.4906.
- 4-Imidazolone-5-propanoate + H2O -> N-Formimidoyl-L-glutamate + H+ in the cytosol. Imidazolonepropionase (EC 3.5.2.7), encoded by Bacteroides_vulgatus_mpk__.RAST.CDS.4909.
- H2O + Indole-3-acetamide -> indole-3-acetate + Ammonium in the cytosol. iad[c] amidohydrolase (EC 3.5.1.4), encoded by Bacteroides_vulgatus_mpk__.RAST.CDS.3449 or Bacteroides_vulgatus_mpk__.RAST.CDS.2279.

Genes: Bacteroides_vulgatus_mpk__.RAST.CDS.2392, Bacteroides_vulgatus_mpk__.RAST.CDS.4911, Bacteroides_vulgatus_mpk__.RAST.CDS.2393, Bacteroides_vulgatus_mpk__.RAST.CDS.2395, Bacteroides_vulgatus_mpk__.RAST.CDS.2394, Bacteroides_vulgatus_mpk__.RAST.CDS.4062, Bacteroides_vulgatus_mpk__.RAST.CDS.4064, Bacteroides_vulgatus_mpk__.RAST.CDS.3449, Bacteroides_vulgatus_mpk__.RAST.CDS.2279, Bacteroides_vulgatus_mpk__.RAST.CDS.4909, Bacteroides_vulgatus_mpk__.RAST.CDS.4065, Bacteroides_vulgatus_mpk__.RAST.CDS.4063, Bacteroides_vulgatus_mpk__.RAST.CDS.4906